One subsystem of DP (cumbof/muODE), a genome-scale metabolic model of an organism or community that the file does not name: 33 reactions and 3 genes.

1. Butanoate:CoA ligase (AMP-forming), EC 6.2.1.2, 6.2.1.3
   ATP + CoA + Butyrate => PPi + H+ + AMP + Butyryl-CoA  (cytosol)
   Genes: DS996354_1_40 or DS996359_1_150 or DS996359_1_69
   KEGG R01176; MetaNetX MNXR106852

2. Palmitate:CoA ligase (AMP-forming), EC 6.2.1.2, 6.2.1.3
   ATP + CoA + Palmitate => PPi + H+ + AMP + Palmitoyl-CoA  (cytosol)
   Genes: DS996354_1_40 or DS996359_1_150 or DS996359_1_69
   KEGG R01280; MetaNetX MNXR99153

3. FACOAL140(ISO), EC 6.2.1.2, 6.2.1.3
   ATP + CoA + fa1 => PPi + AMP + fa1coa  (cytosol)
   Genes: DS996354_1_40 or DS996359_1_150 or DS996359_1_69

4. FACOAL150(anteiso), EC 6.2.1.2, 6.2.1.3
   ATP + CoA + fa4 => PPi + AMP + fa4coa  (cytosol)
   Genes: DS996354_1_40 or DS996359_1_150 or DS996359_1_69

5. FACOAL150(ISO), EC 6.2.1.2, 6.2.1.3
   ATP + CoA + fa3 => PPi + AMP + fa3coa  (cytosol)
   Genes: DS996354_1_40 or DS996359_1_150 or DS996359_1_69

6. FACOAL160(ISO), EC 6.2.1.2, 6.2.1.3
   ATP + CoA + fa6 => PPi + AMP + fa6coa  (cytosol)
   Genes: DS996354_1_40 or DS996359_1_150 or DS996359_1_69

7. FACOAL170(anteiso), EC 6.2.1.2, 6.2.1.3
   ATP + CoA + fa12 => PPi + AMP + fa12coa  (cytosol)
   Genes: DS996354_1_40 or DS996359_1_150 or DS996359_1_69

8. FACOAL170(ISO), EC 6.2.1.2, 6.2.1.3
   ATP + CoA + fa11 => PPi + AMP + fa11coa  (cytosol)
   Genes: DS996354_1_40 or DS996359_1_150 or DS996359_1_69

9. acyl-coenzyme A ligase, EC 6.2.1.2, 6.2.1.3
   ATP + CoA + Myristic acid => PPi + H+ + AMP + Myristoyl-CoA  (cytosol)
   Genes: DS996354_1_40 or DS996359_1_150 or DS996359_1_69

10. fatty-acid-CoA ligase (decanoate transport via vectoral Co-A coupling), EC 6.2.1.2, 6.2.1.3
   ATP [cytosol] + CoA [cytosol] + H+ [extracellular space] + Decanoate [extracellular space] => PPi [cytosol] + 2 H+ [cytosol] + AMP [cytosol] + Decanoyl-CoA [cytosol]
   Genes: DS996354_1_40 or DS996359_1_150 or DS996359_1_69

11. fatty-acid-CoA ligase (dodecanoate transport via vectoral Co-A coupling), EC 6.2.1.2, 6.2.1.3
   ATP [cytosol] + CoA [cytosol] + H+ [extracellular space] + ddca [extracellular space] => PPi [cytosol] + 2 H+ [cytosol] + AMP [cytosol] + Lauroyl-CoA [cytosol]
   Genes: DS996354_1_40 or DS996359_1_150 or DS996359_1_69

12. fatty-acid-CoA ligase (tetradecanoate transport via vectoral Co-A coupling), EC 6.2.1.2, 6.2.1.3
   ATP [cytosol] + CoA [cytosol] + H+ [extracellular space] + Myristic acid [extracellular space] => PPi [cytosol] + 2 H+ [cytosol] + AMP [cytosol] + Myristoyl-CoA [cytosol]
   Genes: DS996354_1_40 or DS996359_1_150 or DS996359_1_69

13. fatty-acid-CoA ligase (tetradecenoate transport via vectoral Co-A coupling), EC 6.2.1.2, 6.2.1.3
   ATP [cytosol] + CoA [cytosol] + H+ [extracellular space] + tetradecenoate [extracellular space] => PPi [cytosol] + H+ [cytosol] + AMP [cytosol] + Tetradecenoyl-CoA [cytosol]
   Genes: DS996354_1_40 or DS996359_1_150 or DS996359_1_69

14. fatty-acid-CoA ligase (hexadecanoate transport via vectoral Co-A coupling), EC 6.2.1.2, 6.2.1.3
   ATP [cytosol] + CoA [cytosol] + H+ [extracellular space] + Palmitate [extracellular space] => PPi [cytosol] + 2 H+ [cytosol] + AMP [cytosol] + Palmitoyl-CoA [cytosol]
   Genes: DS996354_1_40 or DS996359_1_150 or DS996359_1_69

15. fatty-acid-CoA ligase (hexadecenoate transport via vectoral Co-A coupling), EC 6.2.1.2, 6.2.1.3
   ATP [cytosol] + CoA [cytosol] + H+ [extracellular space] + hexadecenoate [extracellular space] => PPi [cytosol] + H+ [cytosol] + AMP [cytosol] + Hexadecenoyl-CoA [cytosol]
   Genes: DS996354_1_40 or DS996359_1_150 or DS996359_1_69

16. fatty-acid-CoA ligase (octadecanoate transport via vectoral Co-A coupling), EC 6.2.1.2, 6.2.1.3
   ATP [cytosol] + CoA [cytosol] + H+ [extracellular space] + ocdca [extracellular space] => PPi [cytosol] + 2 H+ [cytosol] + AMP [cytosol] + strcoa [cytosol]
   Genes: DS996354_1_40 or DS996359_1_150 or DS996359_1_69

17. fatty-acid-CoA ligase (octadecenoate transport via vectoral Co-A coupling), EC 6.2.1.2, 6.2.1.3
   ATP [cytosol] + CoA [cytosol] + H+ [extracellular space] + octadecenoate [extracellular space] => PPi [cytosol] + H+ [cytosol] + AMP [cytosol] + Octadecenoyl-CoA [cytosol]
   Genes: DS996354_1_40 or DS996359_1_150 or DS996359_1_69

18. fatty-acid-CoA ligase (hexanoate transport via vectoral Co-A coupling), EC 6.2.1.2, 6.2.1.3
   ATP [cytosol] + CoA [cytosol] + H+ [extracellular space] + Hexanoate [extracellular space] => PPi [cytosol] + 2 H+ [cytosol] + AMP [cytosol] + Hexanoyl-CoA [cytosol]
   Genes: DS996354_1_40 or DS996359_1_150 or DS996359_1_69

19. fatty-acid-CoA ligase (octanoate transport via vectoral Co-A coupling), EC 6.2.1.2, 6.2.1.3
   ATP [cytosol] + CoA [cytosol] + H+ [extracellular space] + octanoate [extracellular space] => PPi [cytosol] + 2 H+ [cytosol] + AMP [cytosol] + Octanoyl-CoA [cytosol]
   Genes: DS996354_1_40 or DS996359_1_150 or DS996359_1_69

20. octanoyl-CoA ligase, EC 6.2.1.2, 6.2.1.3
   ATP + CoA + octanoate => PPi + H+ + AMP + Octanoyl-CoA  (cytosol)
   Genes: DS996354_1_40 or DS996359_1_150 or DS996359_1_69
   MetaNetX MNXR99205

21. fatty-acid--CoA ligase (octadecynoate), EC 6.2.1.2, 6.2.1.3
   ATP + CoA + octadecynoate => PPi + AMP + Octadecynoyl-CoA  (cytosol)
   Genes: DS996354_1_40 or DS996359_1_150 or DS996359_1_69

22. acyl-coenzyme A ligase, EC 6.2.1.2, 6.2.1.3
   ATP + CoA + ocdca => PPi + H+ + AMP + strcoa  (cytosol)
   Genes: DS996354_1_40 or DS996359_1_150 or DS996359_1_69
   MetaNetX MNXR99164

23. acyl-coenzyme A ligase, EC 6.2.1.2, 6.2.1.3
   ATP + CoA + ddca => PPi + H+ + AMP + Lauroyl-CoA  (cytosol)
   Genes: DS996354_1_40 or DS996359_1_150 or DS996359_1_69
   MetaNetX MNXR120051

24. fatty-acid--CoA ligase (decanoate), peroxisomal, EC 6.2.1.2, 6.2.1.3
   ATP + CoA + Decanoate => PPi + H+ + AMP + Decanoyl-CoA  (cytosol)
   Genes: DS996354_1_40 or DS996359_1_150 or DS996359_1_69
   MetaNetX MNXR118203

25. fatty-acid--CoA ligase (Iso-C16:1), EC 6.2.1.2, 6.2.1.3
   ATP + CoA + Fatty acid (Iso-C16:1) <=> PPi + H+ + AMP + Iso-C16:1 CoA  (cytosol)
   Genes: DS996354_1_40 or DS996359_1_150 or DS996359_1_69

26. fatty-acid--CoA ligase (anteiso-C17:1), EC 6.2.1.2, 6.2.1.3
   ATP + CoA + Fatty acid (Anteiso-C17:1) <=> PPi + H+ + AMP + Anteiso-C17:1 CoA  (cytosol)
   Genes: DS996354_1_40 or DS996359_1_150 or DS996359_1_69

27. fatty-acid--CoA ligase (Iso-C17:1), EC 6.2.1.2, 6.2.1.3
   ATP + CoA + Fatty acid (Iso-C17:1) <=> PPi + H+ + AMP + Iso-C17:1 CoA  (cytosol)
   Genes: DS996354_1_40 or DS996359_1_150 or DS996359_1_69

28. fatty-acid--CoA ligase (Iso-C14:0), EC 6.2.1.2, 6.2.1.3
   ATP + CoA + fa1 => PPi + AMP + Iso-C14:0 CoA  (cytosol)
   Genes: DS996354_1_40 or DS996359_1_150 or DS996359_1_69

29. fatty-acid--CoA ligase (anteiso-C15:0), EC 6.2.1.2, 6.2.1.3
   ATP + CoA + fa4 => PPi + AMP + Anteiso-C15:0 CoA  (cytosol)
   Genes: DS996354_1_40 or DS996359_1_150 or DS996359_1_69

30. fatty-acid--CoA ligase (Iso-C15:0), EC 6.2.1.2, 6.2.1.3
   ATP + CoA + fa3 => PPi + AMP + Iso-C15:0 CoA  (cytosol)
   Genes: DS996354_1_40 or DS996359_1_150 or DS996359_1_69

31. fatty-acid--CoA ligase (Iso-C16:0), EC 6.2.1.2, 6.2.1.3
   ATP + CoA + fa6 => PPi + AMP + Iso-C16:0 CoA  (cytosol)
   Genes: DS996354_1_40 or DS996359_1_150 or DS996359_1_69

32. fatty-acid--CoA ligase (Iso-C17:0), EC 6.2.1.2, 6.2.1.3
   ATP + CoA + fa11 => PPi + AMP + Iso-C17:0 CoA  (cytosol)
   Genes: DS996354_1_40 or DS996359_1_150 or DS996359_1_69

33. acyl coa transferase (c18:1(c9)), EC 6.2.1.2, 6.2.1.3
   ATP + CoA + Oleate => PPi + H+ + AMP + cis-octadec-9-enoyl-coa  (cytosol)
   Genes: DS996354_1_40 or DS996359_1_150 or DS996359_1_69
   MetaNetX MNXR122919

Genes: DS996354_1_40, DS996359_1_150, DS996359_1_69

Subsystem: fatty acid salvage